163_or_mb1_mdr_rdr_dp_mb2_lib_bz_fix (JorgeAEP/JorgeEspejel_MasterThesis): Alternate Carbon, Ascorbate and Aldarate Metabolism
Organism: an organism or community that the file does not name
3 reactions and 3 genes.
The model file names no subsystems; reactions are grouped by the subsystem or pathway that their identifiers have in BiGG, VMH, KEGG or MetaCyc, so a group may be only a fragment of its pathway.

- 2 5 Dioxopentanoate + H2O + NADP+ <=> 2-Oxoglutarate + 2 H+ + NADPH in the cytosol. Ketoglutarate semialdehyde dehydrogenase, encoded by PLDIME_05456 or PLDIME_06033.
- D-Galacturonate + H2O + NAD+ <=> D-Galactarate + 2 H+ + NADH in the cytosol. Galacturonate dehydrogenase, encoded by PLDIME_05548.
- D-Glucuronate + H2O + NAD+ <=> D-Glucarate + 2 H+ + NADH in the cytosol. Glucoronate dehydrogenase, encoded by PLDIME_05548.

Genes: PLDIME_05456, PLDIME_06033, PLDIME_05548